Amino acid metabolism: Valine, Leucine and Isoleucine biosynthesis in an organism or community that the file does not name
Subsystem of SRR9220169.asm1 (Gibbons-Lab/2021_microbiome_course_data), a genome-scale metabolic model of an organism or community that the file does not name. It holds 3 reactions and 2 genes.
The model file names no subsystems; reactions are grouped by the subsystem or pathway that their identifiers have in BiGG, VMH, KEGG or MetaCyc, so a group may be only a fragment of its pathway.

- 2-(alpha-Hydroxyethyl)thiamine diphosphate + Pyruvate => (S)-2-Acetolactate + Thiamine diphosphate in the cytosol. Acetolactate synthase (step 2), encoded by k141_36_25 or k141_51_48.
- (S)-2-Aceto-2-hydroxybutanoate => (R)-3-Hydroxy-3-methyl-2-oxopentanoate in the cytosol. Ketol-acid reductoisomerase, no gene assigned.
- (R)-3-Hydroxy-3-methyl-2-oxopentanoate + H+ + NADPH => (R)-2,3-Dihydroxy-3-methylpentanoate + NADP+ in the cytosol. Ketol-acid reductoisomerase, (R)-2,3-Dihydroxy-3-methylpentanoate forming, no gene assigned.